ANDROGEN AND ESTROGEN SYNTHESIS AND METABOLISM in an organism or community that the file does not name
Subsystem of reduced_model_S18 (LewisLabUCSD/iCHO3K), a genome-scale metabolic model of an organism or community that the file does not name. It holds 22 reactions and 33 genes.

- nicotinamide adenine dinucleotide + estriol c <=> proton + nicotinamide adenine dinucleotide - reduced + 16alpha-hydroxyestrone in the cytosol. GapFill-R04681, encoded by Hsd17b1 or Hsd17b12 or Hsd17b2 or LOC100762147 or Hsd17b8 or Hsd17b7.
- proton + o2 + nicotinamide adenine dinucleotide phosphate - reduced + pregnenolone => h2o + nicotinamide adenine dinucleotide phosphate + 17alpha-hydroxypregnenolone in the cytosol. Steroid 17Alpha-Monooxygenase, encoded by LOC100758683.
- nicotinamide adenine dinucleotide + 17alpha-hydroxypregnenolone => proton + nicotinamide adenine dinucleotide - reduced + pregn-5-ene-3,20-dione-17-ol in the cytosol. 3Beta-Hydroxy-Delta5-Steroid Dehydrogenase, encoded by LOC100770922.
- pregn-5-ene-3,20-dione-17-ol => 17alpha-hydroxyprogesterone in the cytosol. Steroid Delta-Isomerase, encoded by LOC100767530.
- nicotinamide adenine dinucleotide + dehydroepiandrosterone => proton + nicotinamide adenine dinucleotide - reduced + androst-5-ene-3,17-dione in the cytosol. 3Beta-Hydroxy-Delta5-Steroid Dehydrogenase, encoded by LOC100770922.
- androst-5-ene-3,17-dione => androst-4-ene-3,17-dione in the cytosol. Steroid Delta-Isomerase, encoded by LOC100767530.
- proton + nicotinamide adenine dinucleotide phosphate - reduced + androst-4-ene-3,17-dione <=> nicotinamide adenine dinucleotide phosphate + 5alpha-androstane-3,17-dione in the cytosol. Delta4-3-Oxosteroid 5Beta-Reductase, encoded by Akr1d1.
- 2 proton + o2 + androst-4-ene-3,17-dione => h2o + 19-hydroxyandrostenedione in the cytosol. Unspecific Monooxygenase, encoded by LOC100766524 or LOC100750508 or LOC100754462 or LOC100765891 or LOC100765057 or LOC100769024 or LOC100759241 or LOC100751269 or LOC100755851 or LOC100769255 or LOC100761779 or LOC100754177 or LOC100772193 or LOC100766854 or LOC100771787 or LOC100772358 or LOC100774146.
- o2 + 19-hydroxyandrostenedione => hydrogen peroxide + 19-oxoandrostenedione in the cytosol. Unspecific Monooxygenase, encoded by LOC100766524 or LOC100750508 or LOC100754462 or LOC100765891 or LOC100765057 or LOC100769024 or LOC100759241 or LOC100751269 or LOC100755851 or LOC100769255 or LOC100761779 or LOC100754177 or LOC100772193 or LOC100766854 or LOC100771787 or LOC100772358 or LOC100774146.
- proton + o2 + 19-oxoandrostenedione => h2o + formate + estrone cytosol in the cytosol. Unspecific Monooxygenase, encoded by LOC100766524 or LOC100750508 or LOC100754462 or LOC100765891 or LOC100765057 or LOC100769024 or LOC100759241 or LOC100751269 or LOC100755851 or LOC100769255 or LOC100761779 or LOC100754177 or LOC100772193 or LOC100766854 or LOC100771787 or LOC100772358 or LOC100774146.
- proton + o2 + nicotinamide adenine dinucleotide phosphate - reduced + estrone cytosol => h2o + nicotinamide adenine dinucleotide phosphate + 2-hydroxyestrone in the cytosol. RE1587 (EC 1.14.14.1), encoded by LOC100755851 and Por.
- s-adenosyl-l-methionine + 2-hydroxyestrone <=> proton + s-adenosyl-l-homocysteine + 2-methoxyestrone in the cytosol. RE1630 (EC 2.1.1.6), encoded by Comt.
- s-adenosyl-l-methionine + 2-hydroxyestradiol-17beta <=> proton + s-adenosyl-l-homocysteine + 2-methoxyestradiol-17beta in the cytosol. RE2386 (EC 2.1.1.6), encoded by Comt.
- proton + o2 + nicotinamide adenine dinucleotide phosphate - reduced + estrone cytosol => h2o + nicotinamide adenine dinucleotide phosphate + 16alpha-hydroxyestrone in the cytosol. RE2235 (EC 1.14.13.-, 1.14.14.1), encoded by LOC100751269.
- nicotinamide adenine dinucleotide + dehydroepiandrosterone => proton + nicotinamide adenine dinucleotide - reduced + androst-5-ene-3,17-dione in the endoplasmic reticulum. 3Beta-Hydroxy-Delta5-Steroid Dehydrogenase, encoded by LOC100770922.
- androst-5-ene-3,17-dione => androst-4-ene-3,17-dione in the endoplasmic reticulum. Steroid Delta-Isomerase, encoded by LOC100767530.
- proton + nicotinamide adenine dinucleotide phosphate - reduced + tststerone c => nicotinamide adenine dinucleotide phosphate + 17beta-hydroxy-5alpha-androstan-3-one in the cytosol. 3-Oxo-5Alpha-Steroid 4-Dehydrogenase (NADP+), encoded by Srd5a2 or Srd5a3 or Srd5a1.
- nicotinamide adenine dinucleotide phosphate + 5alpha-androstane-3alpha,17beta-diol <=> proton + nicotinamide adenine dinucleotide phosphate - reduced + 17beta-hydroxy-5alpha-androstan-3-one in the cytosol. RE3108, encoded by LOC100752553.
- 2 proton + o2 + tststerone c => h2o + w hydroxy testosterone; 19-hydroxytestosterone in the cytosol. Unspecific Monooxygenase, encoded by LOC100766524 or LOC100750508 or LOC100754462 or LOC100765891 or LOC100765057 or LOC100769024 or LOC100759241 or LOC100751269 or LOC100755851 or LOC100769255 or LOC100761779 or LOC100754177 or LOC100772193 or LOC100766854 or LOC100771787 or LOC100772358 or LOC100774146.
- o2 + w hydroxy testosterone; 19-hydroxytestosterone => hydrogen peroxide + 19-oxo-testosterone in the cytosol. Unspecific Monooxygenase, encoded by LOC100766524 or LOC100750508 or LOC100754462 or LOC100765891 or LOC100765057 or LOC100769024 or LOC100759241 or LOC100751269 or LOC100755851 or LOC100769255 or LOC100761779 or LOC100754177 or LOC100772193 or LOC100766854 or LOC100771787 or LOC100772358 or LOC100774146.
- proton + o2 + 19-oxo-testosterone => h2o + formate + estradiol c in the cytosol. Unspecific Monooxygenase, encoded by LOC100766524 or LOC100750508 or LOC100754462 or LOC100765891 or LOC100765057 or LOC100769024 or LOC100759241 or LOC100751269 or LOC100755851 or LOC100769255 or LOC100761779 or LOC100754177 or LOC100772193 or LOC100766854 or LOC100771787 or LOC100772358 or LOC100774146.
- proton + o2 + nicotinamide adenine dinucleotide phosphate - reduced + estradiol c => h2o + nicotinamide adenine dinucleotide phosphate + 2-hydroxyestradiol-17beta in the cytosol. RE3013 (EC 1.14.14.1), encoded by LOC100758683.